AGORA2 Alistipes timonensis JC136: Purine catabolism
Organism: Alistipes timonensis JC136
8 reactions and 6 genes.

1. 5aizc decarboxylase, EC 4.1.1.21
   5-amino-1-(5-phospho-D-ribosyl)imidazole-4-carboxylate + proton -> 5-amino-1-(5-phospho-D-ribosyl)imidazole + Carbon dioxide  (cytosol)
   Genes: (purE [BLU78_RS04115] and purK [BLU78_RS04110]) or purK [BLU78_RS04110] or purE [BLU78_RS04115]

2. 5-Nucleotidase (IMP), EC 3.1.3.5, 3.1.3.99
   Water + IMP -> Inosine + hydrogenphosphate  (cytosol)
   Genes: BLU78_RS10415

3. Purine-Nucleoside Phosphorylase (Inosine), EC 2.4.2.1, 2.4.2.15
   Inosine + hydrogenphosphate <-> Hypoxanthine + alpha-D-Ribose 1-phosphate  (cytosol)
   Genes: BLU78_RS03410 or BLU78_RS01850

4. Purine-Nucleoside Phosphorylase (Deoxyinosine), EC 2.4.2.1, 2.4.2.4
   Deoxyinosine + hydrogenphosphate <-> 2-Deoxy-D-ribose 1-phosphate + Hypoxanthine  (cytosol)
   Genes: BLU78_RS03410 or BLU78_RS01850

5. Purine-Nucleoside Phosphorylase (Deoxyadenosine), EC 2.4.2.1
   2-deoxyadenosine + hydrogenphosphate <-> 2-Deoxy-D-ribose 1-phosphate + Adenine  (cytosol)
   Genes: BLU78_RS03410 or BLU78_RS01850

6. Purine-Nucleoside Phosphorylase (Deoxyguanosine), EC 2.4.2.1, 2.4.2.4
   Deoxyguanosine + hydrogenphosphate <-> 2-Deoxy-D-ribose 1-phosphate + Guanine  (cytosol)
   Genes: BLU78_RS01850 or BLU78_RS03410

7. Purine-Nucleoside Phosphorylase (Guanosine), EC 2.4.2.1, 2.4.2.15
   Guanosine + hydrogenphosphate <-> Guanine + alpha-D-Ribose 1-phosphate  (cytosol)
   Genes: BLU78_RS03410 or BLU78_RS01850

8. Xanthine phosphoribosyltransferase, reversible, EC 2.4.2.22, 2.4.2.8
   Diphosphate + Xanthosine 5-phosphate <-> 5-Phospho-alpha-D-ribose 1-diphosphate + Xanthine  (cytosol)
   Genes: hpt [BLU78_RS12070]

Genes: purE, purK, BLU78_RS10415, BLU78_RS03410, BLU78_RS01850, hpt